357544.13 (emmamglass/PATHGENN): Phenylalanine metabolism
Organism: Helicobacter pylori HPAG1
6 reactions and 6 genes.
The model file names no subsystems; reactions are grouped by the subsystem or pathway that their identifiers have in BiGG, VMH, KEGG or MetaCyc, so a group may be only a fragment of its pathway.
The model names genes by KEGG entries, such as hpa:HPAG1_0655. These are probably homologs, not this organism's own genes.

reaction | equation | compartment | EC | gene rule | PMID
rxn38254_c: Phenylalanine Transaminase | L-Glutamate + Phenylpyruvate <-> 2-Oxoglutarate + L-Phenylalanine | cytosol | 2.6.1.1, 2.6.1.5, 2.6.1.57 | hpa:HPAG1_0655 | -
rxn04604_c: 2-hydroxy-6-ketononotrienedioate hydrolase | 2-Hydroxy-6-ketononatrienedioate + H2O -> H+ + Fumarate + Oxopent-4-enoate | cytosol | 3.7.1.-, 3.7.1.14 | crx:CRECT_1183 | -
rxn01893_c: 2-oxopent-4-enoate hydratase | Oxopent-4-enoate + H2O <-> 4-Hydroxy-2-oxovalerate | cytosol | 4.2.1.80 | ebw:BWG_0239 | -
rxn01895_c: 2-Hydroxy-6-Oxonona-2,4-Diene-1,9-Dioate Succinylhydrolase | 2-Hydroxy-6-oxonona-2,4-diene-1,9-dioate + H2O -> Succinate + H+ + Oxopent-4-enoate | cytosol | 3.7.1.-, 3.7.1.14 | crx:CRECT_1183 | -
rxn32389_c: 2-phenylacetamide amidohydrolase | 2-Phenylacetamide + H2O + H+ <-> NH3 + PACT | cytosol | 3.5.1.4 | hpa:HPAG1_0296 or vei:Veis_0353 | -
rxn30045_c: Phenylacetate-Coa Ligase | PACT + ATP + CoA -> Phenylacetyl-CoA + PPi + AMP + 2 H+ | cytosol | 6.2.1.30 | dwd:DSCW_47150 | -

Genes: dwd:DSCW_47150, hpa:HPAG1_0655, ebw:BWG_0239, crx:CRECT_1183, hpa:HPAG1_0296, vei:Veis_0353